One subsystem of SRR22360839_bin.14 (ParkinsonLab/Chicken_microbiome), a genome-scale metabolic model of an organism or community that the file does not name: 6 reactions and 1 gene.

- H2O + NAD + L-Glutamate5-semialdehyde → 2 H+ + NADH + L-Glutamate in the cytosol. L-Glutamate 5-semialdehyde:NAD+ oxidoreductase (EC 1.2.1.88, 1.5.1.12), encoded by k141_126325_3345_1930.
- 2 H2O + NAD + 1-Pyrroline-5-carboxylate → H+ + NADH + L-Glutamate in the cytosol. (S)-1-pyrroline-5-carboxylate:NAD+ oxidoreductase (EC 1.2.1.88, 1.5.1.12), encoded by k141_126325_3345_1930.
- 2 H2O + NADP + 1-Pyrroline-5-carboxylate → H+ + L-Glutamate + NADPH in the cytosol. (S)-1-pyrroline-5-carboxylate:NADP+ oxidoreductase (EC 1.2.1.88, 1.5.1.12), encoded by k141_126325_3345_1930.
- 2 H2O + NAD + 3-Hydroxy-L-1-pyrroline-5-carboxylate ⇌ H+ + NADH + 4-Hydroxy-L-glutamate in the cytosol. L-1-Pyrroline-3-hydroxy-5-carboxylate:NAD+ oxidoreductase (EC 1.2.1.88, 1.5.1.12), encoded by k141_126325_3345_1930.
- 2 H2O + NADP + 3-Hydroxy-L-1-pyrroline-5-carboxylate ⇌ H+ + NADPH + 4-Hydroxy-L-glutamate in the cytosol. L-1-Pyrroline-3-hydroxy-5-carboxylate:NADP+ oxidoreductase (EC 1.2.1.88, 1.5.1.12), encoded by k141_126325_3345_1930.
- 2 H+ + NADH + 4-Hydroxy-L-glutamate ⇌ H2O + NAD + L-4-Hydroxyglutamatesemialdehyde in the cytosol. L-erythro-4-Hydroxyglutamate:NAD+ oxidoreductase (EC 1.2.1.88, 1.5.1.12), encoded by k141_126325_3345_1930.

Subsystem: L-proline degradation I